Pathway: Riboflavin metabolism - Acidovorax carolinensis P4
KEGG pathway acip00740
Organism: Acidovorax carolinensis P4 (Prokaryotes > Bacteria > Betaproteobacteria > Acidovorax)
The steps and any description are KEGG's general ones. This genome's genes are matched to them by orthology.
Only part of this genome's gene assignments is listed here.
Class: Metabolism > Metabolism of cofactors and vitamins

[Reactions]
Riboflavin => FMN. ATP + Riboflavin <=> ADP + FMN (R00549, EC 2.7.1.26). Catalysed by riboflavin kinase / FMN adenylyltransferase: CBP36_14830.
FMN => FAD. ATP + FMN <=> Diphosphate + FAD (R00161, EC 2.7.7.2). Catalysed by riboflavin kinase / FMN adenylyltransferase: CBP36_14830.

[Modules complete in this genome]
Riboflavin biosynthesis, plants and bacteria, GTP => riboflavin/FMN/FAD (M00125)
